Empty model structure (qLSLab/integrate): Glutathione metabolism
Organism: Homo sapiens
4 reactions and 7 genes.
The model file names no subsystems; reactions are grouped by the subsystem or pathway that their identifiers have in BiGG, VMH, KEGG or MetaCyc, so a group may be only a fragment of its pathway.

reaction | equation | compartment | EC | gene rule | PMID
GTHPi: GPcit | 2 GSHc + H2O2c => GSSGc + 2 H2Oc | cytosol | 1.11.1.9 | PRDX1 or GPX4 or PRDX2 or GPX2 or GPX1 | -
GDR: cGSRnadh | GSSGc + Hc + NADHc => 2 GSHc + NADc | cytosol | 1.8.1.7 | GSR | -
GTHPm: GPmit | 2 GSHm + H2O2m => GSSGm + 2 H2Om | mitochondrium | 1.11.1.9 | PRDX3 or GPX4 or GPX1 | -
GDRm: mGSRnadh | GSSGm + Hm + NADHm => 2 GSHm + NADm | mitochondrium | 1.8.1.7 | GSR | -

Genes: PRDX1, GPX4, PRDX2, GPX2, GPX1, PRDX3, GSR